One subsystem of Achromobacter xylosoxidans GCA_001299055.1 (cristalzucsd/Achromobacter_xylosoxidans), a genome-scale metabolic model of Achromobacter xylosoxidans: 4 reactions and 4 genes.
The model file names no subsystems; reactions are grouped by the subsystem or pathway that their identifiers have in BiGG, VMH, KEGG or MetaCyc, so a group may be only a fragment of its pathway.

- 3-(4-Hydroxyphenyl)pyruvate + O2 => CO2 + Homogentisate in the cytoplasm. 4 Hydroxyphenylpyruvateoxygen oxidoreductase (EC 1.13.11.27), encoded by G_CUJ65694__46__1.
- O2 + Homogentisate => H+ + 4 Maleylacetoacetate in the cytoplasm. Homogentisateoxygen 1 2 oxidoreductase decyclizing (EC 1.13.11.5), encoded by G_CUI78963__46__1 or G_CUI78963__46__1.
- 4 Maleylacetoacetate => 4 Fumarylacetoacetate in the cytoplasm. Maleylacetoacetate isomerase (EC 5.2.1.2), encoded by G_CUI63601__46__1.
- H2O + 4 Fumarylacetoacetate => H+ + Acetoacetate + Fumarate in the cytoplasm. Fumarylacetoacetase (EC 3.7.1.2), encoded by G_CUI78979__46__1.

Subsystem: Tyrosine metabolism